Alanine, aspartate and glutamate metabolism in Salmonella enterica subsp. enterica serovar Paratyphi B
Subsystem of Path2Models BMID000000140408, a genome-scale metabolic model of Salmonella enterica subsp. enterica serovar Paratyphi B. It holds 30 reactions and 36 genes.
The model assigns no subsystems; reactions are grouped by the KEGG pathway of their KEGG reaction, so a group may be only a fragment of its pathway. Arrows are two-way because the pipeline did not curate directions.

1. L-Alanine:glyoxylate aminotransferase (R00369), EC 2.6.1.44
   L-alanine + glyoxylate <-> pyruvate + aminoacetic acid  (intracellular)
   Genes: spq:SPAB_00645
   Evidence: PMID 9847135
   KEGG R00369

2. L-Alanine:2-oxoglutarate aminotransferase (R00258), EC 2.6.1.2
   L-alanine + 2-oxopentanedioic acid <-> pyruvate + L-glutamate  (intracellular)
   Genes: spq:SPAB_00645
   Evidence: PMID 9847135
   KEGG R00258

3. L-Alanine:NAD+ oxidoreductase (deaminating) (R00396), EC 1.4.1.1
   L-alanine + adenosine 5'-{3-[1-(3-carbamoylpyridinio)-1,4-anhydro-D-ribitol-5-yl] diphosphate} + H2O <-> pyruvate + NH4(+) + adenosine 5'-{3-[1-(3-carbamoyl-1,4-dihydropyridin-1-yl)-1,4-anhydro-D-ribitol-5-yl] diphosphate} + H(+)  (intracellular)
   Genes: spq:SPAB_00645
   Evidence: PMID 9847135
   KEGG R00396

4. Succinate-semialdehyde:NAD+ oxidoreductase (R00713), EC 1.2.1.16
   4-oxobutanoate + adenosine 5'-{3-[1-(3-carbamoylpyridinio)-1,4-anhydro-D-ribitol-5-yl] diphosphate} + H2O <-> butanedioic acid + adenosine 5'-{3-[1-(3-carbamoyl-1,4-dihydropyridin-1-yl)-1,4-anhydro-D-ribitol-5-yl] diphosphate} + 2 H(+)  (intracellular)
   Genes: spq:SPAB_03467 or spq:SPAB_05689
   Evidence: PMID 9847135
   KEGG R00713

5. L-glutamate:NAD+ oxidoreductase (transaminating) (R00093), EC 1.4.1.14
   L-glutamine + 2-oxopentanedioic acid + adenosine 5'-{3-[1-(3-carbamoyl-1,4-dihydropyridin-1-yl)-1,4-anhydro-D-ribitol-5-yl] diphosphate} + H(+) <-> 2 L-glutamate + adenosine 5'-{3-[1-(3-carbamoylpyridinio)-1,4-anhydro-D-ribitol-5-yl] diphosphate}  (intracellular)
   Genes: spq:SPAB_04152 or spq:SPAB_04154 or spq:SPAB_01425 or spq:SPAB_02044 or spq:SPAB_02515 or spq:SPAB_02863
   Evidence: PMID 9847135
   KEGG R00093

6. L-glutamate:NAD+ oxidoreductase (deaminating) (R00243), EC 1.4.1.3
   L-glutamate + adenosine 5'-{3-[1-(3-carbamoylpyridinio)-1,4-anhydro-D-ribitol-5-yl] diphosphate} + H2O <-> 2-oxopentanedioic acid + NH4(+) + adenosine 5'-{3-[1-(3-carbamoyl-1,4-dihydropyridin-1-yl)-1,4-anhydro-D-ribitol-5-yl] diphosphate} + H(+)  (intracellular)
   Genes: spq:SPAB_01425 or spq:SPAB_02044 or spq:SPAB_02515 or spq:SPAB_04152 or spq:SPAB_04154
   Evidence: PMID 9847135
   KEGG R00243

7. (S)-1-pyrroline-5-carboxylate:NAD+ oxidoreductase (R00707), EC 1.5.1.12
   (S)-1-pyrroline-5-carboxylate + adenosine 5'-{3-[1-(3-carbamoylpyridinio)-1,4-anhydro-D-ribitol-5-yl] diphosphate} + 2 H2O <-> L-glutamate + adenosine 5'-{3-[1-(3-carbamoyl-1,4-dihydropyridin-1-yl)-1,4-anhydro-D-ribitol-5-yl] diphosphate} + H(+)  (intracellular)
   Genes: spq:SPAB_02423
   Evidence: PMID 9847135
   KEGG R00707

8. 5-phosphoribosylamine:diphosphate phospho-alpha-D-ribosyltransferase (glutamate-amidating) (R01072), EC 2.4.2.14
   L-glutamine + 5-O-phosphono-alpha-D-ribofuranose 1-(trihydrogen diphosphate) + H2O <-> 5-O-phosphonato-beta-D-ribofuranosylaminium + diphosphate + L-glutamate + protium(1+)  (intracellular)
   Genes: spq:SPAB_00609
   Evidence: PMID 9847135
   KEGG R01072

9. hydrogen-carbonate:L-glutamine amido-ligase (ADP-forming (R00575), EC 6.3.5.5
   2 ATP(3-) + L-glutamine + hydrogencarbonate(1-) + H2O <-> 2 adenosine 5'-(trihydrogen diphosphate) + phosphate + L-glutamate + carbamoyl phosphate + 2 protium(1+)  (intracellular)
   Genes: spq:SPAB_00082 or spq:SPAB_00083
   Evidence: PMID 9847135
   KEGG R00575

10. L-Glutamate:ammonia ligase (ADP-forming) (R00253), EC 6.3.1.2
   ATP(3-) + L-glutamate + NH4(+) <-> adenosine 5'-(trihydrogen diphosphate) + phosphate + L-glutamine + protium(1+)  (intracellular)
   Genes: spq:SPAB_04970 or spq:SPAB_01779 or GCXI-5137
   Evidence: PMID 9847135
   KEGG R00253

11. L-aspartate:L-glutamine amido-ligase (AMP-forming) (R00578), EC 6.3.5.4
   ATP(3-) + L-aspartate + L-glutamine + H2O <-> 5'-O-phosphonatoadenosine + diphosphate + L-asparagine + L-glutamate + 2 protium(1+)  (intracellular)
   Genes: spq:SPAB_02863 or spq:SPAB_02049 or spq:SPAB_03871 or spq:SPAB_04467 or spq:SPAB_04821 or spq:SPAB_04152 or spq:SPAB_04154
   Evidence: PMID 9847135
   KEGG R00578

12. N6-(1,2-dicarboxyethyl)AMP AMP-lyase (fumarate-forming) (R01083), EC 4.3.2.2
   N-(1,2-dicarboxylatoethyl)-5'-O-phosphonatoadenosine <-> (2E)-but-2-enedioic acid + 5'-O-phosphonatoadenosine  (intracellular)
   Genes: spq:SPAB_02282
   Evidence: PMID 9847135
   KEGG R01083

13. L-aspartate:ammonia ligase (AMP-forming) (R00483), EC 6.3.5.4
   ATP(3-) + L-aspartate + NH4(+) <-> 5'-O-phosphonatoadenosine + diphosphate + L-asparagine + 2 protium(1+)  (intracellular)
   Genes: spq:SPAB_04821 or spq:SPAB_02049 or spq:SPAB_02863 or spq:SPAB_03871 or spq:SPAB_04467
   Evidence: PMID 9847135
   KEGG R00483

14. L-Citrulline:L-aspartate ligase (AMP-forming) (R01954), EC 6.3.4.5
   ATP(3-) + N(5)-carbamoyl-L-ornithine + L-aspartate <-> 5'-O-phosphonatoadenosine + diphosphate + 2-{[{[(4S)-4-azaniumyl-4-carboxylatobutyl]amino}(iminiumyl)methyl]amino}butanedioate + 2 protium(1+)  (intracellular)
   Genes: spq:SPAB_04102
   Evidence: PMID 9847135
   KEGG R01954

15. 2-(Nomega-L-arginino)succinate arginine-lyase (fumarate-forming) (R01086), EC 4.3.2.1
   2-{[{[(4S)-4-azaniumyl-4-carboxylatobutyl]amino}(iminiumyl)methyl]amino}butanedioate <-> (2E)-but-2-enedioic acid + L-arginine  (intracellular)
   Genes: spq:SPAB_05108
   Evidence: PMID 9847135
   KEGG R01086

16. L-Aspartate ammonia-lyase (R00490), EC 3.5.1.38
   L-aspartate <-> (2E)-but-2-enedioic acid + NH4(+)  (intracellular)
   Genes: spq:SPAB_05455
   Evidence: PMID 9847135
   KEGG R00490

17. L-Asparagine amidohydrolase (R00485), EC 3.5.1.38
   L-asparagine + H2O <-> L-aspartate + NH4(+)  (intracellular)
   Genes: spq:SPAB_02049 or spq:SPAB_03871 or spq:SPAB_04467 or spq:SPAB_02863 or spq:SPAB_04821 or GCXI-2825 or GCXI-4039
   Evidence: PMID 9847135
   KEGG R00485

18. L-Aspartic acid:oxygen oxidoreductase (deaminating) (R00357), EC 1.4.3.16
   L-aspartate + H2O + O2 <-> 2-oxobutanedioic acid + NH4(+) + dihydrogen peroxide  (intracellular)
   Genes: spq:SPAB_00335
   Evidence: PMID 9847135
   KEGG R00357

19. L-Glutamate:NADP+ oxidoreductase (deaminating) (R00248), EC 1.4.1.3
   L-glutamate + 2'-O-phosphonatoadenosine 5'-{3-[1-(3-carbamoylpyridinio)-1,4-anhydro-D-ribitol-5-yl] diphosphate} + H2O <-> 2-oxopentanedioic acid + NH4(+) + 2'-O-phosphonatoadenosine 5'-{3-[1-(3-carbamoyl-1,4-dihydropyridin-1-yl)-1,4-anhydro-D-ribitol-5-yl] diphosphate} + H(+)  (intracellular)
   Genes: spq:SPAB_01425 or spq:SPAB_02044 or spq:SPAB_02515 or spq:SPAB_04152 or spq:SPAB_04154
   Evidence: PMID 9847135
   KEGG R00248

20. Succinate-semialdehyde:NADP+ oxidoreductase (R00714), EC 1.2.1.16
   4-oxobutanoate + 2'-O-phosphonatoadenosine 5'-{3-[1-(3-carbamoylpyridinio)-1,4-anhydro-D-ribitol-5-yl] diphosphate} + H2O <-> butanedioic acid + 2'-O-phosphonatoadenosine 5'-{3-[1-(3-carbamoyl-1,4-dihydropyridin-1-yl)-1,4-anhydro-D-ribitol-5-yl] diphosphate} + 2 H(+)  (intracellular)
   Genes: spq:SPAB_03467 or spq:SPAB_05689
   Evidence: PMID 9847135
   KEGG R00714

21. L-Glutamate:NADP+ oxidoreductase (transaminating) (R00114), EC 1.4.1.13
   L-glutamine + 2-oxopentanedioic acid + 2'-O-phosphonatoadenosine 5'-{3-[1-(3-carbamoyl-1,4-dihydropyridin-1-yl)-1,4-anhydro-D-ribitol-5-yl] diphosphate} + H(+) <-> 2 L-glutamate + 2'-O-phosphonatoadenosine 5'-{3-[1-(3-carbamoylpyridinio)-1,4-anhydro-D-ribitol-5-yl] diphosphate}  (intracellular)
   Genes: spq:SPAB_04152 or spq:SPAB_04154 or spq:SPAB_01425 or spq:SPAB_02044 or spq:SPAB_02515 or spq:SPAB_02863
   Evidence: PMID 9847135
   KEGG R00114

22. (S)-1-pyrroline-5-carboxylate:NADP+ oxidoreductase (R00708), EC 1.5.1.12
   (S)-1-pyrroline-5-carboxylate + 2'-O-phosphonatoadenosine 5'-{3-[1-(3-carbamoylpyridinio)-1,4-anhydro-D-ribitol-5-yl] diphosphate} + 2 H2O <-> L-glutamate + 2'-O-phosphonatoadenosine 5'-{3-[1-(3-carbamoyl-1,4-dihydropyridin-1-yl)-1,4-anhydro-D-ribitol-5-yl] diphosphate} + H(+)  (intracellular)
   Genes: spq:SPAB_02423
   Evidence: PMID 9847135
   KEGG R00708

23. L-Aspartate:2-oxoglutarate aminotransferase (R00355), EC 2.6.1.1
   L-aspartate + 2-oxopentanedioic acid <-> 2-oxobutanedioic acid + L-glutamate  (intracellular)
   Genes: spq:SPAB_02515
   Evidence: PMID 9847135
   KEGG R00355

24. 4-aminobutanoate:2-oxoglutarate aminotransferase (R01648), EC 2.6.1.19
   4-aminobutanoic acid + 2-oxopentanedioic acid <-> 4-oxobutanoate + L-glutamate  (intracellular)
   Genes: spq:SPAB_03468
   Evidence: PMID 9847135
   KEGG R01648

25. L-Glutamine amidohydrolase (R00256), EC 3.5.1.2
   L-glutamine + H2O <-> L-glutamate + NH4(+)  (intracellular)
   Genes: spq:SPAB_01779 or spq:SPAB_04970 or GCXI-1955
   Evidence: PMID 9847135
   KEGG R00256

26. L-glutamine:D-fructose-6-phosphate isomerase (deaminating) (R00768), EC 2.6.1.16
   L-glutamine + D-fructose 6-phosphate <-> L-glutamate + 2-amino-2-deoxy-alpha-D-glucopyranose 6-(dihydrogen phosphate)  (intracellular)
   Genes: spq:SPAB_04802 or spq:SPAB_02297 or spq:SPAB_02859
   Evidence: PMID 9847135
   KEGG R00768

27. L-alanine:oxaloacetate aminotransferase (R00400), EC 2.6.1.12
   L-alanine + 2-oxobutanedioic acid <-> pyruvate + L-aspartate  (intracellular)
   Genes: spq:SPAB_00645
   Evidence: PMID 9847135
   KEGG R00400

28. IMP:L-aspartate ligase (GDP-forming) (R01135), EC 6.3.4.4
   GTP(3-) + 5'-O-phosphonatoinosine + L-aspartate <-> guanosine 5'-(trihydrogen diphosphate) + phosphate + N-(1,2-dicarboxylatoethyl)-5'-O-phosphonatoadenosine + 2 protium(1+)  (intracellular)
   Genes: spq:SPAB_05499
   Evidence: PMID 9847135
   KEGG R01135

29. carbamoyl-phosphate:L-aspartate carbamoyltransferase (R01397), EC 2.1.3.2
   carbamoyl phosphate + L-aspartate <-> phosphate + N-carbamoyl-L-aspartic acid + protium(1+)  (intracellular)
   Genes: spq:SPAB_05613 or spq:SPAB_05614
   Evidence: PMID 9847135
   KEGG R01397

30. aspartate racemase (R00491), EC 5.1.1.13
   L-aspartate <-> D-aspartate  (intracellular)
   Genes: spq:SPAB_05674
   Evidence: PMID 9847135
   KEGG R00491

Genes: spq:SPAB_00609, spq:SPAB_02282, spq:SPAB_05499, spq:SPAB_00082, spq:SPAB_00083, spq:SPAB_05613, spq:SPAB_05614, spq:SPAB_04821, spq:SPAB_02049, spq:SPAB_02863, spq:SPAB_03871, spq:SPAB_04467, spq:SPAB_04152, spq:SPAB_04154, GCXI-2825, GCXI-4039, spq:SPAB_05674, spq:SPAB_00335, spq:SPAB_02515, spq:SPAB_04102, spq:SPAB_05455, spq:SPAB_05108, spq:SPAB_00645, spq:SPAB_03467, spq:SPAB_05689, spq:SPAB_01425, spq:SPAB_02044, spq:SPAB_03468, spq:SPAB_04970, spq:SPAB_01779, GCXI-5137, GCXI-1955, spq:SPAB_02423, spq:SPAB_04802, spq:SPAB_02297, spq:SPAB_02859